AGORA2 Campylobacter coli 1961: Fatty acid oxidation
Organism: Campylobacter coli 1961
3 reactions and 6 genes.

1. Acetyl Coenzyme A Acp Transacylase (ACOATA), EC 2.3.1.38
   acyl carrier protein + Acetyl-CoA <-> Acetyl-ACP + CoA  (cytosol)
   Genes: CCO67_RS00645 and (CCO67_RS05520 or CCO67_RS02810)
   MetaNetX MNXR35617

2. (3S)-3-Hydroxyacyl-CoA:NAD+ oxidoreductase (HACLCOAOR)
   (S)-3-Hydroxyacyl-CoA + NAD+ <-> 3-Oxoacyl-CoA + H+ + NADH  (cytosol)
   Genes: WP_002792712.1

3. Palmitoyl-CoA:retinol O-acyltransferase (PCOAAT)
   O2 + Palmitoyl-CoA (n-C16:0CoA) + All-trans-Retinol -> Retinyl Palmitate + CoA + H2O  (cytosol)
   Genes: CCO67_RS08460 or WP_002821511.1

Genes: CCO67_RS00645, CCO67_RS05520, CCO67_RS02810, WP_002792712.1, CCO67_RS08460, WP_002821511.1